(81) Peptidoglycan in an organism or community that the file does not name
Subsystem of bacc_sp_cf (Porthmeus/MeMoMe), a genome-scale metabolic model of an organism or community that the file does not name. It holds 8 reactions.

1. Phosphoenolpyruvate:UDP-N-acetyl-D-glucosamine (rxn00461), EC 2.5.1.7
   UDP-N-acetylglucosamine + Phosphoenolpyruvate <-> Phosphate + UDP-N-acetylglucosamine enolpyruvate  (cytosol)

2. UDP-N-acetylmuramate:NADP+ oxidoreductase (rxn02285), EC 1.1.1.158, 1.3.1.98
   NADP + UDP-MurNAc <-> H+ + NADPH + UDP-N-acetylglucosamine enolpyruvate  (cytosol)

3. UDP-N-acetylmuramate:L-alanine ligase (ADP-forming) (rxn02286), EC 6.3.2.8
   ATP + L-Alanine + UDP-MurNAc -> H+ + ADP + Phosphate + UDP-N-acetylmuramoyl-L-alanine  (cytosol)

4. UDP-N-acetylmuramoyl-L-alanine:D-glutamate ligase(ADP-forming) (rxn02008), EC 6.3.2.9
   ATP + D-Glutamate + UDP-N-acetylmuramoyl-L-alanine -> H+ + ADP + Phosphate + UDP-N-acetylmuramoyl-L-alanyl-D-glutamate  (cytosol)

5. UDP-N-acetylmuramoyl-L-alanyl-D-glutamate:meso-2,6- (rxn02011), EC 6.3.2.13
   ATP + meso-2,6-Diaminopimelate + UDP-N-acetylmuramoyl-L-alanyl-D-glutamate -> H+ + ADP + Phosphate + UDP-N-acetylmuramoyl-L-alanyl-D-gamma-glutamyl-meso-2-6-diaminopimelate  (cytosol)

6. UDP-N-acetylmuramoyl-L-alanyl-D-glutamyl-meso-2,6- (rxn03164), EC 6.3.2.10, 6.3.2.15
   ATP + UDP-N-acetylmuramoyl-L-alanyl-D-gamma-glutamyl-meso-2-6-diaminopimelate + Ala-Ala -> H+ + ADP + Phosphate + UDP-N-acetylmuramoyl-L-alanyl-D-glutamyl-6-carboxy-L-lysyl-D-alanyl- D-alanine  (cytosol)

7. UDPMurAc(oyl-L-Ala-D-gamma-Glu-L-Lys-D-Ala-D-Ala):undecaprenyl- (rxn03904), EC 2.7.8.13
   UDP-N-acetylmuramoyl-L-alanyl-D-glutamyl-6-carboxy-L-lysyl-D-alanyl- D-alanine + Undecaprenylphosphate <-> UMP + Undecaprenyl-diphospho-N-acetylmuramoyl-L-alanyl-D-glutamyl-meso-2-6-diaminopimeloyl-D-alanyl-D-alanine  (cytosol)

8. Peptidoglycan subunit synthesis (rxn10199)
   Undecaprenyl-diphospho-N-acetylmuramoyl--N-acetylglucosamine-L-ala-D-glu-meso-2-6-diaminopimeloyl-D-ala-D-ala + Peptidoglycan polymer (n-1 subunits) -> Bactoprenyl diphosphate + Peptidoglycan polymer (n subunits)  (cytosol)